Arachidonic acid metabolism in Stigmatella aurantiaca (strain DW4/3-1)
Subsystem of Path2Models BMID000000141424, a genome-scale metabolic model of Stigmatella aurantiaca (strain DW4/3-1). It holds 4 reactions and 6 genes.
The model assigns no subsystems; reactions are grouped by the KEGG pathway of their KEGG reaction, so a group may be only a fragment of its pathway. Arrows are two-way because the pipeline did not curate directions.

reaction | equation | compartment | EC | gene rule | PMID
MNXR17089_i: Glutathione: 15-HPETE oxidoreductase | 15(S)-HPETE(1-) + 2 glutathione <-> glutathione disulfide(2-) + H2O + 15(S)-HETE(1-) | intracellular | 1.11.1.9 | STAUR_6919 or STAUR_8049 | -
MNXR60350_i: Glutathione: 5-HPETE oxidoreductase | 2 glutathione + 5(S)-HPTE <-> glutathione disulfide(2-) + H2O + 5-hydroxy-6E,8Z,11Z,14Z-icosatetraenoate | intracellular | 1.11.1.9 | STAUR_6919 or STAUR_8049 | -
MNXR59551_i: (5-Glutamyl)-peptide:amino-acid 5-glutamyltransferase | H(+) + an L-amino acid + leukotriene C4 <-> 5-L-glutamyl amino acid + leukotriene D4 | intracellular | 2.3.2.2 | STAUR_5205 or STAUR_8077 or MetaCyc_GCZI_8077_MONOMER | -
MNXR3343_i: R05055 | H2O + leukotriene D4 <-> leukotriene E4(1-) + glycine | intracellular | 2.3.2.-, 2.3.2.2, 3.4.13.19, 3.4.14.6 | MetaCyc_GCZI_8187_MONOMER | -

Genes: STAUR_6919, STAUR_8049, STAUR_5205, STAUR_8077, MetaCyc_GCZI_8077_MONOMER, MetaCyc_GCZI_8187_MONOMER